AGORA 1.03 Acinetobacter haemolyticus NIPH 261: Valine, leucine, and isoleucine metabolism
Organism: Acinetobacter haemolyticus NIPH 261
36 reactions and 36 genes.

- (S)-3-Hydroxyisobutyryl-CoA + H2O -> 3-hydroxy-2-methylpropanoate + CoA + H+ in the cytosol. 3-hydroxyisobutyryl-CoA hydrolase (EC 3.1.2.4), encoded by (g.31235.CDS.3350 or g.31235.CDS.1562) or (g.31235.CDS.1562 or g.31235.CDS.3350).
- 3-hydroxy-2-methylpropanoate + NAD+ -> 2-methyl-3-oxopropanoate + H+ + NADH in the cytosol. 3 hydroxyisobutyrate dehydrogenase, encoded by (g.31235.CDS.1958 or g.31235.CDS.3108) or (g.31235.CDS.617 or g.31235.CDS.856 or g.31235.CDS.2025) or (g.31235.CDS.3108 or g.31235.CDS.1958).
- 2-methyl-3-oxopropanoate + CoA + NAD+ -> CO2 + NADH + Propanoyl-CoA in the cytosol. methylmalonate-semialdehyde dehydrogenase (EC 1.2.1.27), encoded by g.31235.CDS.3287.
- (R)-2,3-Dihydroxy-3-methylbutanoate -> 3-methyl-2-oxobutanoate + H2O in the cytosol. dihydroxy-acid dehydratase (2,3-dihydroxy-3-methylbutanoate) (EC 4.2.1.9), encoded by 1217986.3.peg.797.
- 3-Carboxy-3-hydroxy-4-methylpentanoate + CoA + H+ <-> 3-methyl-2-oxobutanoate + Acetyl-CoA + H2O in the cytosol. 3-methyl-2-oxobutanoate synthase, encoded by 1217986.3.peg.318.
- 3-methyl-2-oxobutanoate + CoA + NAD+ -> CO2 + isobutyryl-CoA(4-) + NADH in the cytosol. 2-oxoisovalerate dehydrogenase (acylating; 3-methyl-2-oxobutanoate) (EC 1.2.1.25), no gene assigned.
- 2 isobutyryl-CoA(4-) + O2 -> 2 2-Methylprop-2-enoyl-CoA + 2 H2O in the cytosol. acyl-CoA dehydrogenase (Isobutiryl-CoA) (EC 1.3.99.2), encoded by g.31235.CDS.2671 or g.31235.CDS.3315 or g.31235.CDS.3030.
- FAD + isobutyryl-CoA(4-) <-> 2-Methylprop-2-enoyl-CoA + FADH2 in the cytosol. 2-Methylpropanoyl-coa[c]:(acceptor) 2,3-oxidoreductase, encoded by g.31235.CDS.2283.
- 2-Oxoglutarate + L-valine <-> 3-methyl-2-oxobutanoate + L-glutamate(1-) in the cytosol. Valine Transaminase (EC 2.6.1.42, 2.6.1.6), encoded by 1217986.3.peg.862.
- 2-Oxoglutarate + L-isoleucine <-> 3-methyl-2-oxopentanoate + L-glutamate(1-) in the cytosol. Isoleucine Transaminase (EC 2.6.1.42), encoded by 1217986.3.peg.862.
- 3-methyl-2-oxopentanoate + CoA + NAD+ -> 2-methylbutanoyl-CoA(4-) + CO2 + NADH in the cytosol. 2-oxoisovalerate dehydrogenase (acylating; 3-methyl-2-oxopentanoate) (EC 1.2.1, 1.2.1.25), no gene assigned.
- 2-methylbutanoyl-CoA(4-) + FAD <-> 2-methylcrotonoyl-CoA(4-) + FADH2 in the cytosol. (S)-2-methylbutanoyl-coa[c]:acceptor 2,3-oxidoreductase, encoded by g.31235.CDS.2283.
- 2 2-methylbutanoyl-CoA(4-) + O2 -> 2 2-methylcrotonoyl-CoA(4-) + 2 H2O in the cytosol. (S)-2-methylbutanoyl-CoA:oxygen 2,3-oxidoreductase (EC 1.3.99.2), encoded by (g.31235.CDS.2466 or g.31235.CDS.2896 or g.31235.CDS.2384 or g.31235.CDS.613 or g.31235.CDS.55 or g.31235.CDS.3200) or (g.31235.CDS.3315 or g.31235.CDS.2671 or g.31235.CDS.3030).
- 2-Oxoglutarate + L-leucine <-> 4-methyl-2-oxopentanoate + L-glutamate(1-) in the cytosol. Leucine Transaminase (EC 2.6.1.42, 2.6.1.6, 2.6.1.67), encoded by 1217986.3.peg.862.
- 4-methyl-2-oxopentanoate + CoA + NAD+ <-> CO2 + Isovaleryl-CoA + NADH in the cytosol. 2-oxoisovalerate dehydrogenase (acylating; 4-methyl-2-oxopentaoate) (EC 1.2.1, 1.2.1.25), encoded by unknown gene.
- FAD + Isovaleryl-CoA <-> 3-methylbut-2-enoyl-CoA(4-) + FADH2 in the cytosol. 3-Methylbutanoyl-CoA:(acceptor) 2,3-oxidoreductase, no gene assigned.
- 3-methylbut-2-enoyl-CoA(4-) + ATP + Bicarbonate <-> trans-3-methylglutaconyl-CoA(5-) + ADP + H+ + phosphate in the cytosol. Methylcrotonyl-CoA carboxylase, encoded by g.31235.CDS.1166.
- Hydroxymethylglutaryl-CoA <-> trans-3-methylglutaconyl-CoA(5-) + H2O in the cytosol. (S)-3-Hydroxy-3-methylglutaryl-CoA hydro-lyase, no gene assigned.
- 3-Carboxy-2-hydroxy-4-methylpentanoate + NAD+ <-> 3-Carboxy-4-methyl-2-oxopentanoate + H+ + NADH in the cytosol. 3-isopropylmalate dehydrogenase (EC 1.1.1.85), encoded by 1217986.3.peg.229.
- 3-Carboxy-4-methyl-2-oxopentanoate + H+ -> 4-methyl-2-oxopentanoate + CO2 in the cytosol. 2-Oxo-4-methyl-3-carboxypentanoate decarboxylation (EC 1.1.1.85), encoded by g.31235.CDS.192.
- 3-Carboxy-2-hydroxy-4-methylpentanoate <-> 2-Isopropylmaleate + H2O in the cytosol. 3-isopropylmalate dehydratase (EC 4.2.1.33), encoded by 1217986.3.peg.226 or 1217986.3.peg.227.
- 2-Isopropylmaleate + H2O <-> 3-Carboxy-3-hydroxy-4-methylpentanoate in the cytosol. 2-isopropylmalate hydratase (EC 4.2.1.33), encoded by g.31235.CDS.421 or g.31235.CDS.63 or (g.31235.CDS.421 and g.31235.CDS.63).
- (R)-2,3-Dihydroxy-3-methylbutanoate + NADP+ <-> (S)-2-Acetolactate + H+ + NADPH in the cytosol. ketol-acid reductoisomerase (2,3-dihydroxy-3-methylbutanoate) (EC 1.1.1.383, 1.1.1.86), encoded by 1217986.3.peg.3069.
- (S)-2-Acetolactate + Thiamine diphosphate <-> Hydroxy ethyl Thiamin diphosphate + pyruvate in the cytosol. 2-Acetolactate pyruvate-lyase (carboxylating) (EC 2.2.1.6), encoded by 1217986.3.peg.3067 or 1217986.3.peg.3068.
- 2-Oxobutanoate + Hydroxy ethyl Thiamin diphosphate <-> (S)-2-Aceto-2-hydroxybutanoate + Thiamine diphosphate in the cytosol. (S)-2-Aceto-2-hydroxybutanoate pyruvate-lyase (carboxylating), encoded by 1217986.3.peg.3067 or 1217986.3.peg.3068.
- (S)-2-Aceto-2-hydroxybutanoate <-> (R)-3-Hydroxy-3-methyl-2-oxopentanoate in the cytosol. (S)-2-Aceto-2-hydroxybutanoate isomerase, encoded by g.31235.CDS.3157 or g.31235.CDS.3157.
- (R)-2,3-Dihydroxy-3-methylpentanoate + NADP+ <-> (R)-3-Hydroxy-3-methyl-2-oxopentanoate + H+ + NADPH in the cytosol. (R)-2,3-Dihydroxy-3-methylpentanoate:NADP+ oxidoreductase, encoded by g.31235.CDS.3157 or g.31235.CDS.3157.
- (S)-2-Aceto-2-hydroxybutanoate + H+ + NADPH <-> (R)-2,3-Dihydroxy-3-methylpentanoate + NADP+ in the cytosol. ketol-acid reductoisomerase (2-Acetolactate) (EC 1.1.1.86), encoded by 1217986.3.peg.3069.
- (R)-2,3-Dihydroxy-3-methylpentanoate -> 3-methyl-2-oxopentanoate + H2O in the cytosol. Dihydroxy-acid dehydratase (2,3-dihydroxy-3-methylpentanoate) (EC 4.2.1.9), encoded by 1217986.3.peg.797.
- H+ + pyruvate + Thiamine diphosphate -> CO2 + Hydroxy ethyl Thiamin diphosphate in the cytosol. pyruvatethiamin diphosphate acetaldehydetransferase, encoded by 1217986.3.peg.3067 or 1217986.3.peg.3068.
- S-Acetyldihydrolipoamide + Thiamine diphosphate -> Hydroxy ethyl Thiamin diphosphate + lipoamide in the cytosol. Lipoamide synthase, encoded by g.31235.CDS.210.
- (S)-2-Acetolactate <-> 2-Oxo-3-hydroxyisovalerate in the cytosol. (S)-2-Acetolactate isomerase, encoded by g.31235.CDS.3157.
- (R)-2,3-Dihydroxy-3-methylbutanoate + NADP+ <-> 2-Oxo-3-hydroxyisovalerate + H+ + NADPH in the cytosol. ketol-acid reductoisomerase (2,3-dihydroxy-3-methylbutanoate), encoded by 1217986.3.peg.3069.
- 2-methylacetoacetyl-CoA(4-) + CoA -> Acetyl-CoA + Propanoyl-CoA in the cytosol. 2-Methylacetyl-CoA thiolase (EC 2.3.1.16, 2.3.1.9), encoded by g.31235.CDS.558 or g.31235.CDS.1757 or g.31235.CDS.147.
- CoA + 3-oxopropanoate + NAD+ -> Acetyl-CoA + CO2 + NADH in the cytosol. methylmalonate-semialdehyde dehydrogenase (malonic semialdehyde) (EC 1.2.1, 1.2.1.18, 1.2.1.27), encoded by g.31235.CDS.3287.
- acetoacetate + Succinyl-CoA -> Acetoacetyl-CoA + Succinate in the cytosol. 3-oxoacid CoA-transferase (Succinyl-CoA: acetoacetate) (EC 2.8.3.5), no gene assigned.